AGORA 1.03 Bifidobacterium catenulatum DSM 16992: Glycolysis/gluconeogenesis
Organism: Bifidobacterium catenulatum DSM 16992
21 reactions and 16 genes.

- H2O + Salicin 6-phosphate → 2-(Hydroxymethyl)phenol + D-Glucose 6-phosphate in the cytosol. 6-phospho-beta-glucosidase (EC 3.2.1.86), no gene assigned.
- D-Glucose 6-phosphate ⇌ beta-D-glucose 6-phosphate in the cytosol. alpha-D-Glucose 6-phosphate ketol-isomerase (EC 5.1.3.15, 5.3.1.9), encoded by 566552.4.peg.1435.
- beta-D-glucose 6-phosphate ⇌ D-Fructose 6-phosphate in the cytosol. beta-D-Glucose 6-phosphate ketol-isomerase (EC 5.3.1.9), encoded by 566552.4.peg.1435.
- ATP + D-Fructose 6-phosphate → ADP + D-Fructose 1,6-bisphosphate + H+ in the cytosol. Phosphofructokinase (EC 2.7.1.11), no gene assigned.
- D-Fructose 1,6-bisphosphate ⇌ Dihydroxyacetone phosphate + Glyceraldehyde 3-phosphate in the cytosol. Fructose-Bisphosphate Aldolase (EC 4.1.2.13), encoded by 566552.4.peg.78.
- Dihydroxyacetone phosphate ⇌ Glyceraldehyde 3-phosphate in the cytosol. Triose-Phosphate Isomerase (EC 5.3.1.1), encoded by 566552.4.peg.652.
- Glyceraldehyde 3-phosphate + NAD+ + phosphate ⇌ 3-Phospho-D-glyceroyl phosphate + H+ + NADH in the cytosol. Glyceraldehyde-3-Phosphate Dehydrogenase (EC 1.2.1.12, 1.2.1.59), encoded by 566552.4.peg.402.
- 3-Phospho-D-glycerate + ATP ⇌ 3-Phospho-D-glyceroyl phosphate + ADP in the cytosol. Phosphoglycerate Kinase (EC 2.7.2.3), encoded by 566552.4.peg.653.
- D-Glucose 6-phosphate ⇌ D-Fructose 6-phosphate in the cytosol. Glucose-6-Phosphate Isomerase (EC 5.3.1.9), encoded by 566552.4.peg.1435.
- D-Glucose 1-phosphate ⇌ D-Glucose 6-phosphate in the cytosol. Phosphoglucomutase (EC 5.4.2.2, 5.4.2.5, 5.4.2.8), encoded by 566552.4.peg.1098 or 566552.4.peg.909.
- ethanol + NAD+ ⇌ acetaldehyde + H+ + NADH in the cytosol. alcohol dehydrogenase (ethanol) (EC 1.1.1.1, 1.1.1.71), encoded by 566552.4.peg.1339.
- D-Glycerate 2-phosphate ⇌ H2O + Phosphoenolpyruvate in the cytosol. Enolase (EC 4.2.1.11), encoded by 566552.4.peg.928.
- ADP + H+ + Phosphoenolpyruvate → ATP + pyruvate in the cytosol. Pyruvate Kinase (EC 2.7.1.40), encoded by 566552.4.peg.892.
- (S)-lactate + NAD+ ⇌ H+ + NADH + pyruvate in the cytosol. L-Lactate Dehydrogenase (EC 1.1.1.27), encoded by 566552.4.peg.370 or 566552.4.peg.38.
- H+ + lipoamide + pyruvate → S-Acetyldihydrolipoamide + CO2 in the cytosol. pyruvate dehydrogenase (lipoamide) (EC 1.2.4.1), no gene assigned.
- S-Acetyldihydrolipoamide + CoA ⇌ Acetyl-CoA + dihydrolipoamide in the cytosol. pyruvate dehydrogenase (dihydrolipoamide) reversible (EC 2.3.1.12, 2.3.1.168), no gene assigned.
- dihydrolipoamide + NAD+ → H+ + lipoamide + NADH in the cytosol. pyruvate dehydrogenase (dihydrolipoamide dehydrogenase), encoded by 566552.4.peg.536.
- ATP + D-Glucose 1-phosphate + H+ → ADP alpha-D-glucoside(2-) + Diphosphate in the cytosol. glucose-1-phosphate adenylyltransferase (EC 2.7.7.27), encoded by 566552.4.peg.829.
- D-glucose + triphosphate(5-) → D-Glucose 6-phosphate + H+ + Diphosphate in the cytosol. Polyphosphate glucokinase (EC 2.7.1.63), encoded by 566552.4.peg.523.
- ATP + D-glucose → ADP + D-Glucose 6-phosphate + H+ in the cytosol. Hexokinase (D-Glucose:ATP) (EC 2.7.1.1, 2.7.1.2), no gene assigned.
- D-Glycerate 2-phosphate ⇌ 3-Phospho-D-glycerate in the cytosol. Phosphoglycerate Mutase (EC 5.4.2.1, 5.4.2.11, 5.4.2.12), encoded by 566552.4.peg.1117.

Genes: 566552.4.peg.1339, 566552.4.peg.928, 566552.4.peg.78, 566552.4.peg.1435, 566552.4.peg.402, 566552.4.peg.829, 566552.4.peg.523, 566552.4.peg.370, 566552.4.peg.38, 566552.4.peg.536, 566552.4.peg.653, 566552.4.peg.1117, 566552.4.peg.1098, 566552.4.peg.909, 566552.4.peg.892, 566552.4.peg.652